# Purine metabolism - Mycoplasma capricolum subsp. capripneumoniae 87001
KEGG pathway mcai00230
Organism: Mycoplasma capricolum subsp. capripneumoniae 87001 (Prokaryotes > Bacteria > Mycoplasmatota > Mycoplasma)
The steps and any description are KEGG's general ones. This genome's genes are matched to them by orthology.
Class: Metabolism > Nucleotide metabolism

Adenine ribonucleotide biosynthesis, IMP => ADP,ATP (module M00049, partly present)
(1) IMP => N6-(1,2-Dicarboxyethyl)-AMP. GTP + IMP + L-Aspartate <=> GDP + Orthophosphate + N6-(1,2-Dicarboxyethyl)-AMP (R01135, EC 6.3.4.4). Catalysed by adenylosuccinate synthase: MCCG_0869.
(2) N6-(1,2-Dicarboxyethyl)-AMP => AMP. N6-(1,2-Dicarboxyethyl)-AMP <=> Fumarate + AMP (R01083, EC 4.3.2.2). Catalysed by adenylosuccinate lyase: MCCG_0868.
(3) AMP <=> ADP. ATP + AMP <=> 2 ADP (R00127, EC 2.7.4.3). Catalysed by adenylate kinase: MCCG_0776.
(4) ADP <=> ATP. Reaction R00331. No gene is listed for this step.

Further reactions
- 1-(5'-Phosphoribosyl)-5-amino-4-(N-succinocarboxamide)-imidazole <=> 1-(5'-Phosphoribosyl)-5-amino-4-imidazolecarboxamide. 1-(5'-Phosphoribosyl)-5-amino-4-(N-succinocarboxamide)-imidazole <=> Fumarate + 1-(5'-Phosphoribosyl)-5-amino-4-imidazolecarboxamide (R04559, EC 4.3.2.2). Catalysed by adenylosuccinate lyase: MCCG_0868.
- Inosine <=> Hypoxanthine. Inosine + Orthophosphate <=> Hypoxanthine + alpha-D-Ribose 1-phosphate (R01863, EC 2.4.2.1). Catalysed by purine-nucleoside phosphorylase: MCCG_0963.
- GMP <=> GDP. ATP + GMP <=> ADP + GDP (R00332, EC 2.7.4.8). Catalysed by guanylate kinase: MCCG_0255.
- Guanosine <=> Guanine. Guanosine + Orthophosphate <=> Guanine + alpha-D-Ribose 1-phosphate (R02147, EC 2.4.2.1). Catalysed by purine-nucleoside phosphorylase: MCCG_0963.
- D-Ribose 5-phosphate => 5-Phospho-alpha-D-ribose 1-diphosphate. ATP + D-Ribose 5-phosphate <=> AMP + 5-Phospho-alpha-D-ribose 1-diphosphate (R01049, EC 2.7.6.1). Catalysed by ribose-phosphate pyrophosphokinase: MCCG_0123.
- 1-(5'-Phosphoribosyl)-5-amino-4-imidazolecarboxamide <=> 5-Amino-4-imidazolecarboxyamide. 1-(5'-Phosphoribosyl)-5-amino-4-imidazolecarboxamide + Diphosphate <=> 5-Amino-4-imidazolecarboxyamide + 5-Phospho-alpha-D-ribose 1-diphosphate (R04378, EC 2.4.2.7). Catalysed by adenine phosphoribosyltransferase: MCCG_0580.
- Hypoxanthine => IMP. IMP + Diphosphate <=> Hypoxanthine + 5-Phospho-alpha-D-ribose 1-diphosphate (R01132, EC 2.4.2.8). Catalysed by hypoxanthine phosphoribosyltransferase: MCCG_0267, MCCG_0867.
- Adenine <=> Deoxyadenosine. Deoxyadenosine + Orthophosphate <=> Adenine + 2-Deoxy-D-ribose 1-phosphate (R02557, EC 2.4.2.1). Catalysed by purine-nucleoside phosphorylase: MCCG_0963.
- Deoxyadenosine => dAMP. ATP + Deoxyadenosine <=> ADP + dAMP (R02089, EC 2.7.1.76). Catalysed by deoxyadenosine/deoxycytidine kinase: MCCG_0616.
- dAMP <=> dADP. ATP + dAMP <=> ADP + dADP (R01547, EC 2.7.4.3). Catalysed by adenylate kinase: MCCG_0776.
- Deoxyinosine <=> Hypoxanthine. Deoxyinosine + Orthophosphate <=> Hypoxanthine + 2-Deoxy-D-ribose 1-phosphate (R02748, EC 2.4.2.1). Catalysed by purine-nucleoside phosphorylase: MCCG_0963.
- AMP <=> Adenine. AMP + Diphosphate <=> Adenine + 5-Phospho-alpha-D-ribose 1-diphosphate (R00190, EC 2.4.2.7). Catalysed by adenine phosphoribosyltransferase: MCCG_0580.
- Adenosine <=> Adenine. Adenosine + Orthophosphate <=> Adenine + alpha-D-Ribose 1-phosphate (R01561, EC 2.4.2.1). Catalysed by purine-nucleoside phosphorylase: MCCG_0963.
- Xanthine => Xanthosine 5'-phosphate. Xanthosine 5'-phosphate + Diphosphate <=> Xanthine + 5-Phospho-alpha-D-ribose 1-diphosphate (R02142, EC 2.4.2.8). Catalysed by hypoxanthine phosphoribosyltransferase: MCCG_0267, MCCG_0867.
- Xanthosine <=> Xanthine. Xanthosine + Orthophosphate <=> Xanthine + alpha-D-Ribose 1-phosphate (R02297, EC 2.4.2.1). Catalysed by purine-nucleoside phosphorylase: MCCG_0963.
- Carbamoyl phosphate => HCO3- + Ammonia. ATP + Ammonia + HCO3- <=> ADP + Carbamoyl phosphate + H2O (R00150, EC 2.7.2.2). Catalysed by carbamate kinase: MCCG_0750.
- ADP => dADP. dADP + Thioredoxin disulfide + H2O <=> Thioredoxin + ADP (R02017, EC 1.17.4.1). Catalysed by ribonucleoside-diphosphate reductase alpha chain: MCCG_0122; ribonucleoside-diphosphate reductase beta chain: MCCG_0120.
- Guanine => GMP. GMP + Diphosphate <=> Guanine + 5-Phospho-alpha-D-ribose 1-diphosphate (R01229, EC 2.4.2.8). Catalysed by hypoxanthine phosphoribosyltransferase: MCCG_0267, MCCG_0867.
- GDP => dGDP. dGDP + Thioredoxin disulfide + H2O <=> GDP + Thioredoxin (R02019, EC 1.17.4.1). Catalysed by ribonucleoside-diphosphate reductase alpha chain: MCCG_0122; ribonucleoside-diphosphate reductase beta chain: MCCG_0120.
- dGTP => dGMP. dGTP + H2O <=> dGMP + Diphosphate (R01855, EC 3.6.1.-). Catalysed by XTP/dITP diphosphohydrolase: MCCG_0445.
- dGMP <=> dGDP. ATP + dGMP <=> ADP + dGDP (R02090, EC 2.7.4.8). Catalysed by guanylate kinase: MCCG_0255.
- N6-Succino-2-amino-2'-deoxyadenylate => dZMP. N6-Succino-2-amino-2'-deoxyadenylate <=> dZMP + Fumarate (R12851, EC 4.3.2.2). Catalysed by adenylosuccinate lyase: MCCG_0868.
- dZMP => dZDP. dZMP + ATP <=> dZDP + ADP (R12852, EC 2.7.4.8). Catalysed by guanylate kinase: MCCG_0255.
- Deoxyguanosine <=> Guanine. Deoxyguanosine + Orthophosphate <=> Guanine + 2-Deoxy-D-ribose 1-phosphate (R01969, EC 2.4.2.1). Catalysed by purine-nucleoside phosphorylase: MCCG_0963.
- GTP => Guanosine 3'-diphosphate 5'-triphosphate. ATP + GTP <=> AMP + Guanosine 3'-diphosphate 5'-triphosphate (R00429, EC 2.7.6.5). Catalysed by GTP diphosphokinase / guanosine-3',5'-bis(diphosphate) 3'-diphosphatase: MCCG_0579.
- Guanosine 3',5'-bis(diphosphate) <=> GDP. Guanosine 3',5'-bis(diphosphate) + H2O <=> GDP + Diphosphate (R00336, EC 3.1.7.2). Catalysed by GTP diphosphokinase / guanosine-3',5'-bis(diphosphate) 3'-diphosphatase: MCCG_0579.
- ITP => IMP. ITP + H2O <=> IMP + Diphosphate (R00720, EC 3.6.1.66). Catalysed by XTP/dITP diphosphohydrolase: MCCG_0445.
- alpha-D-Ribose 1-phosphate <=> D-Ribose 5-phosphate (R01057, EC 5.4.2.2). Catalysed by phosphoglucomutase: MCCG_0854.
- XTP => Xanthosine 5'-phosphate. XTP + H2O <=> Xanthosine 5'-phosphate + Diphosphate (R02720, EC 3.6.1.66). Catalysed by XTP/dITP diphosphohydrolase: MCCG_0445.
- dITP => 2'-Deoxyinosine 5'-phosphate. dITP + H2O <=> 2'-Deoxyinosine 5'-phosphate + Diphosphate (R03531, EC 3.6.1.66). Catalysed by XTP/dITP diphosphohydrolase: MCCG_0445.
- 2',3'-Cyclic AMP => 3'-AMP. 2',3'-Cyclic AMP + H2O <=> 3'-AMP (R03537, EC 3.1.4.16). Catalysed by 2',3'-cyclic-nucleotide 2'-phosphodiesterase: MCCG_0563.
- 2',3'-Cyclic GMP => Guanosine 3'-phosphate. 2',3'-Cyclic GMP + H2O <=> Guanosine 3'-phosphate (R05135, EC 3.1.4.16). Catalysed by 2',3'-cyclic-nucleotide 2'-phosphodiesterase: MCCG_0563.

Modules complete in this genome
- PRPP biosynthesis, ribose-5P => PRPP (M00005)
